One subsystem of Lactobacillus delbrueckii subsp. lactis strain CNRZ327 (Tjmoutinho/Lactobacillus), a genome-scale metabolic model of Lactobacillus delbrueckii subsp. lactis: 7 reactions and 7 genes.
The model file names no subsystems; reactions are grouped by the subsystem or pathway that their identifiers have in BiGG, VMH, KEGG or MetaCyc, so a group may be only a fragment of its pathway.

reaction | equation | compartment | EC | gene rule | PMID
D-xylose aldose-ketose-isomerase | Xylose ⇌ D-Lyxulose | cytosol | 5.3.1.5 | 29397_._12_._peg_._811 | -
UTP:alpha-D-glucose-1-phosphate uridylyltransferase | UTP + Glucose-1-phosphate ⇌ PPi + UDP-glucose | cytosol | 2.7.7.9 | 29397_._12_._peg_._684 | -
rxn05122 | H2O + Digalacturonate ⇌ 2 D-Galacturonate | cytosol | 3.2.1.67 | 29397_._12_._peg_._272 | -
L-ribulose-5-phosphate 3-epimerase | L-ribulose-5-phosphate ⇌ L-Xylulose 5-phosphate | cytosol | 5.-.-.-, 5.1.3.1, 5.1.3.22 | 29397_._12_._peg_._1781 | -
L-Arabitol:NADP+ 1-oxidoreductase | NADP + L-Lyxitol ⇌ NADPH + H+ + L-Arabinose | cytosol | 1.1.1.21 | 29397_._12_._peg_._185 | -
L-Arabinose aldose-ketose-isomerase | L-Arabinose ⇌ L-Ribulose | cytosol | 5.3.1.4 | 29397_._12_._peg_._125 | -
L-xylulose 1-phosphate glycolaldehyde-lyase (glycerone-phosphate-forming) | L-Xylulose 1-phosphate ⇌ Glycerone-phosphate + Glycolaldehyde | cytosol | 4.1.2.19 | 29397_._12_._peg_._663 | -

Subsystem: Pentose and glucuronate interconversions